A_ory_gurobi (Anna-cell/mimeco): Valine, leucine, and isoleucine metabolism
Organism: an organism or community that the file does not name
18 reactions and 16 genes.
The model file names no subsystems; reactions are grouped by the subsystem or pathway that their identifiers have in BiGG, VMH, KEGG or MetaCyc, so a group may be only a fragment of its pathway.

1. Acyl CoA dehydrogenase  isobutyryl CoA, EC 1.3.99.2
   2 Isobutyryl-CoA + O2 -> 2 2-Methylprop-2-enoyl-CoA + 2 H2O  (cytosol)
   Genes: WP_089179033.1

2. Dihydroxy-acid dehydratase (2,3-dihydroxy-3-methylbutanoate), EC 4.2.1.9
   (R)-2,3-Dihydroxy-3-methylbutanoate -> 3-Methyl-2-oxobutanoate + H2O  (cytosol)
   Genes: WP_063354703.1

3. 2-isopropylmalate synthase, EC 2.3.3.13
   3-Methyl-2-oxobutanoate + Acetyl-CoA + H2O -> 3-Carboxy-3-hydroxy-4-methylpentanoate + CoA + H+  (cytosol)
   Genes: WP_035353929.1

4. 2-isopropylmalate hydratase, EC 4.2.1.33
   2-Isopropylmaleate + H2O <-> 3-Carboxy-3-hydroxy-4-methylpentanoate  (cytosol)
   Genes: WP_063354281.1 or (WP_063354281.1 and WP_089179259.1)

5. Valine transaminase, EC 2.6.1.42, 2.6.1.6
   2-Oxoglutarate + L-Valine <-> 3-Methyl-2-oxobutanoate + L-Glutamate  (cytosol)
   Genes: WP_089179362.1 or WP_162870690.1

6. Valine-pyruvate aminotransferase, EC 2.6.1.66
   3-Methyl-2-oxobutanoate + L-Alanine <-> Pyruvate + L-Valine  (cytosol)
   Genes: WP_089179618.1

7. 2-aceto-2-hydroxybutanoate synthase, EC 2.2.1.6
   2-Oxobutanoate + H+ + Pyruvate -> (S)-2-Aceto-2-hydroxybutanoate + CO2  (cytosol)
   Genes: WP_006117449.1 or WP_089178565.1 or (WP_003628530.1 and WP_006117449.1)

8. Ketol-acid reductoisomerase (2-Acetolactate), EC 1.1.1.86
   (S)-2-Aceto-2-hydroxybutanoate + H+ + NADPH <-> (R)-2,3-Dihydroxy-3-methylpentanoate + NADP+  (cytosol)
   Genes: WP_035351970.1

9. Dihydroxy-acid dehydratase (2,3-dihydroxy-3-methylpentanoate), EC 4.2.1.9
   (R)-2,3-Dihydroxy-3-methylpentanoate -> (S)-3-Methyl-2-oxopentanoate + H2O  (cytosol)
   Genes: WP_063354703.1

10. Isoleucine transaminase, EC 2.6.1.42
   2-Oxoglutarate + L-Isoleucine <-> (S)-3-Methyl-2-oxopentanoate + L-Glutamate  (cytosol)
   Genes: WP_089179362.1 or WP_162870690.1

11. Leucine transaminase, EC 2.6.1.42, 2.6.1.6, 2.6.1.67
   2-Oxoglutarate + L-Leucine <-> 4-Methyl-2-oxopentanoate + L-Glutamate  (cytosol)
   Genes: WP_089179362.1 or WP_162870690.1

12. Acetolactate synthase, EC 2.2.1.6
   H+ + 2 Pyruvate -> (S)-2-Acetolactate + CO2  (cytosol)
   Genes: WP_006116937.1 or WP_006117449.1 or WP_089178565.1 or (WP_003628530.1 and WP_006117449.1)

13. Ketol-acid reductoisomerase (2,3-dihydroxy-3-methylbutanoate), EC 1.1.1.383, 1.1.1.86
   (R)-2,3-Dihydroxy-3-methylbutanoate + NADP+ <-> (S)-2-Acetolactate + H+ + NADPH  (cytosol)
   Genes: WP_035351970.1

14. 3-isopropylmalate dehydrogenase, EC 1.1.1.85
   3-Carboxy-2-hydroxy-4-methylpentanoate + NAD+ -> 3-Carboxy-4-methyl-2-oxopentanoate + H+ + NADH  (cytosol)
   Genes: WP_006115123.1 or WP_006116499.1

15. 2-Oxo-4-methyl-3-carboxypentanoate decarboxylation, EC 1.1.1.85
   3-Carboxy-4-methyl-2-oxopentanoate + H+ -> 4-Methyl-2-oxopentanoate + CO2  (cytosol)
   Genes: WP_006115123.1 (can also be spontaneous)

16. 3-isopropylmalate dehydratase, EC 4.2.1.33
   3-Carboxy-2-hydroxy-4-methylpentanoate <-> 2-Isopropylmaleate + H2O  (cytosol)
   Genes: WP_063354281.1 or (WP_063354281.1 and WP_089179259.1)

17. L-threonine deaminase, EC 4.3.1.19
   L-Threonine -> 2-Oxobutanoate + Ammonium  (cytosol)
   Genes: WP_035351562.1

18. Isoleucine biosynthesi step i
   2-Oxobutanoate + Hydroxy ethyl Thiamin diphosphate -> (S)-2-Aceto-2-hydroxybutanoate + Thiamine diphosphate  (cytosol)
   Genes: WP_006117449.1